Metabolic pathways - Minwuia sp. contig_746 (part 4 of 4)
KEGG pathway minw01100
Organism: Minwuia sp. contig_746 (Prokaryotes > Bacteria > Alphaproteobacteria > Minwuia)
Derived from the reference map by orthology, which does not show that the pathway is active here.
Only part of this genome's gene assignments is listed here.

[Further reactions]
* Sinapyl alcohol <=> Syringyl lignin (R03919, EC 1.11.1.21). Catalysed by catalase-peroxidase: katG.
* Itaconate <=> Itaconyl-CoA. ATP + Itaconate + CoA <=> ADP + Orthophosphate + Itaconyl-CoA (R02404, EC 6.2.1.5). Catalysed by succinyl-CoA synthetase alpha subunit: sucD; succinyl-CoA synthetase beta subunit: sucC.
* GTP <=> GMP. GTP + H2O <=> GMP + Diphosphate (R00426, EC 3.6.1.9). Catalysed by nucleoside triphosphate diphosphatase: mazG.
* GTP <=> 3',5'-Cyclic GMP. GTP <=> 3',5'-Cyclic GMP + Diphosphate (R00434, EC 4.6.1.1). Catalysed by adenylate cyclase: ACMVY4_01225, ACMVY4_05410, ACMVY4_18355.
* Xanthosine 5'-phosphate <=> Xanthosine. Xanthosine 5'-phosphate + H2O <=> Xanthosine + Orthophosphate (R02719, EC 3.1.3.5). Catalysed by 5'/3'-nucleotidase: surE.
* dGTP <=> dGMP. dGTP + H2O <=> dGMP + Diphosphate (R01855, EC 3.6.1.-). Catalysed by XTP/dITP diphosphohydrolase: rdgB (ACMVY4_04805).
* Deoxyguanosine <=> dGMP. dGMP + H2O <=> Deoxyguanosine + Orthophosphate (R01968, EC 3.1.3.5). Catalysed by 5'/3'-nucleotidase: surE.
* Tetrahydrofolate <=> 10-Formyltetrahydrofolate. L-Methionyl-tRNA + 10-Formyltetrahydrofolate <=> Tetrahydrofolate + N-Formylmethionyl-tRNA (R03940, EC 2.1.2.9). Catalysed by methionyl-tRNA formyltransferase: fmt (ACMVY4_00090).
* Tetrahydrofolate <=> 5,10-Methenyltetrahydrofolate. 5'-Phosphoribosylglycinamide + 5,10-Methenyltetrahydrofolate + H2O <=> 5'-Phosphoribosyl-N-formylglycinamide + Tetrahydrofolate (R04326, EC 2.1.2.2). Catalysed by phosphoribosylglycinamide formyltransferase 1: purN.
* AMP <=> Adenine. AMP + Diphosphate <=> Adenine + 5-Phospho-alpha-D-ribose 1-diphosphate (R00190, EC 2.4.2.7). Catalysed by adenine phosphoribosyltransferase: ACMVY4_04155.
* ATP <=> AMP. ATP + H2O <=> AMP + Diphosphate (R00087, EC 3.6.1.9). Catalysed by nucleoside triphosphate diphosphatase: mazG.
* ATP <=> 3',5'-Cyclic AMP. ATP <=> 3',5'-Cyclic AMP + Diphosphate (R00089, EC 4.6.1.1). Catalysed by adenylate cyclase: ACMVY4_01225, ACMVY4_05410, ACMVY4_18355.
* 3',5'-Cyclic AMP <=> AMP. 3',5'-Cyclic AMP + H2O <=> AMP (R00191, EC 3.1.4.53). Catalysed by 3',5'-cyclic-AMP phosphodiesterase: ACMVY4_07830.
* dAMP <=> Deoxyadenosine. dAMP + H2O <=> Deoxyadenosine + Orthophosphate (R02088, EC 3.1.3.5). Catalysed by 5'/3'-nucleotidase: surE.
* 1-(5'-Phosphoribosyl)-5-amino-4-imidazolecarboxamide <=> 5-Amino-4-imidazolecarboxyamide. 1-(5'-Phosphoribosyl)-5-amino-4-imidazolecarboxamide + Diphosphate <=> 5-Amino-4-imidazolecarboxyamide + 5-Phospho-alpha-D-ribose 1-diphosphate (R04378, EC 2.4.2.7). Catalysed by adenine phosphoribosyltransferase: ACMVY4_04155.
* Chloroxanthin <=> Demethylspheroidene (R07534, EC 1.3.99.27). Catalysed by 1-hydroxycarotenoid 3,4-desaturase: crtD.
* Dimethylallyl diphosphate <=> tRNA containing 6-isopentenyladenosine. Dimethylallyl diphosphate + tRNA adenine <=> Diphosphate + tRNA containing 6-isopentenyladenosine (R01122, EC 2.5.1.75). Catalysed by tRNA dimethylallyltransferase: miaA (ACMVY4_01790).
* 3-Methyl-2-oxobutanoic acid <=> L-Valine. L-Valine + H2O + NAD+ <=> 3-Methyl-2-oxobutanoic acid + Ammonia + NADH + H+ (R01434, EC 1.4.1.9). Catalysed by leucine dehydrogenase: ACMVY4_18880.
* (S)-3-Methyl-2-oxopentanoic acid <=> L-Isoleucine. L-Isoleucine + NAD+ + H2O <=> (S)-3-Methyl-2-oxopentanoic acid + Ammonia + NADH + H+ (R02196, EC 1.4.1.9). Catalysed by leucine dehydrogenase: ACMVY4_18880.
* CTP <=> CMP. CTP + H2O <=> CMP + Diphosphate (R00515, EC 3.6.1.9, 3.6.1.-). Catalysed by nucleoside triphosphate diphosphatase: mazG; nucleoside triphosphate pyrophosphatase: ACMVY4_10235.
* CMP <=> Cytidine. CMP + H2O <=> Cytidine + Orthophosphate (R00511, EC 3.1.3.5). Catalysed by 5'/3'-nucleotidase: surE.
* CDP <=> CMP. ATP + CMP <=> ADP + CDP (R00512, EC 2.7.4.25). Catalysed by CMP/dCMP kinase: cmk (ACMVY4_09655).
* dUDP <=> dUMP. ATP + dUMP <=> ADP + dUDP (R02098, EC 2.7.4.9). Catalysed by dTMP kinase: tmk.
* L-Serine <=> 5,10-Methylenetetrahydromethanopterin. L-Serine + 5,6,7,8-Tetrahydromethanopterin <=> 5,10-Methylenetetrahydromethanopterin + Glycine + H2O (R09099, EC 2.1.2.1). Catalysed by glycine hydroxymethyltransferase: glyA.
* Chitobiose <=> N-Acetyl-D-glucosamine. Chitobiose + H2O <=> 2 N-Acetyl-D-glucosamine (R00022, EC 3.2.1.52). Catalysed by beta-N-acetylhexosaminidase: nagZ (ACMVY4_00310).
* Uroporphyrinogen I <=> Coproporphyrinogen I. Uroporphyrinogen I <=> Coproporphyrinogen I + 4 CO2 (R04972, EC 4.1.1.37). Catalysed by uroporphyrinogen decarboxylase: hemE.
* Protoporphyrin <=> Magnesium protoporphyrin. ATP + Protoporphyrin + Magnesium cation + H2O <=> ADP + Orthophosphate + Magnesium protoporphyrin + 2 H+ (R03877, EC 6.6.1.1). Catalysed by magnesium chelatase subunit H: ACMVY4_11060; magnesium chelatase subunit D: ACMVY4_10910; magnesium chelatase subunit I: bchI (ACMVY4_10905).
* Links NADPH + Magnesium protoporphyrin monomethyl ester and NADP+ + Divinylprotochlorophyllide. Magnesium protoporphyrin monomethyl ester + 3 NADPH + 3 H+ + 3 Oxygen <=> Divinylprotochlorophyllide + 3 NADP+ + 5 H2O (R10068, EC 1.14.13.81). Catalysed by magnesium-protoporphyrin IX monomethyl ester (oxidative) cyclase: acsF (ACMVY4_11020).
* Chlorophyllide <=> Chlorophyll a. Chlorophyllide + Phytyl diphosphate <=> Chlorophyll a + Diphosphate (R06284, EC 2.5.1.62). Catalysed by chlorophyll/bacteriochlorophyll a synthase: chlG (ACMVY4_11095).
* Protochlorophyllide <=> Chlorophyllide. Chlorophyllide + Oxidized ferredoxin + 2 ADP + 2 Orthophosphate <=> Protochlorophyllide + Reduced ferredoxin + 2 ATP + 2 H2O (R06282, EC 1.3.7.7). Catalysed by light-independent protochlorophyllide reductase subunit L: bchL (ACMVY4_11055); light-independent protochlorophyllide reductase subunit B: bchB (ACMVY4_11065).
* Hydroxyproline <=> L-1-Pyrroline-3-hydroxy-5-carboxylate. Hydroxyproline + NAD+ <=> L-1-Pyrroline-3-hydroxy-5-carboxylate + NADH + H+ (R03291, EC 1.5.1.2). Catalysed by pyrroline-5-carboxylate reductase: proC.
* Hydroxyproline <=> L-1-Pyrroline-3-hydroxy-5-carboxylate. Hydroxyproline + NADP+ <=> L-1-Pyrroline-3-hydroxy-5-carboxylate + NADPH + H+ (R03293, EC 1.5.1.2). Catalysed by pyrroline-5-carboxylate reductase: proC.
* UMP <=> UTP. UTP + H2O <=> UMP + Diphosphate (R00662, EC 3.6.1.9, 3.6.1.-). Catalysed by nucleoside triphosphate diphosphatase: mazG; nucleoside triphosphate pyrophosphatase: ACMVY4_10235.
* UMP <=> Uridine. UMP + H2O <=> Uridine + Orthophosphate (R00963, EC 3.1.3.5). Catalysed by 5'/3'-nucleotidase: surE.
* Menaquinone <=> Menaquinol. Menaquinone + H+ + NADH <=> Menaquinol + NAD+ (R02964, EC 1.6.5.2). Catalysed by NAD(P)H dehydrogenase (quinone): wrbA (ACMVY4_14685).
* Links Ubiquinol and Ubiquinone. 2 Ubiquinol + Oxygen + 4 H+ <=> 2 Ubiquinone + 2 H2O + 4 H+ (R11325, EC 7.1.1.7). Catalysed by cytochrome bd ubiquinol oxidase subunit II: cydB (ACMVY4_10205).
* UDP-N-acetylmuramoyl-L-alanyl-D-glutamyl-6-carboxy-L-lysyl-D-alanyl-D-alanine <=> Undecaprenyl-diphospho-N-acetylmuramoyl-L-alanyl-D-glutamyl-meso-2,6-diaminopimeloyl-D-alanyl-D-alanine. UDP-N-acetylmuramoyl-L-alanyl-D-glutamyl-6-carboxy-L-lysyl-D-alanyl-D-alanine + di-trans,poly-cis-Undecaprenyl phosphate <=> UMP + Undecaprenyl-diphospho-N-acetylmuramoyl-L-alanyl-D-glutamyl-meso-2,6-diaminopimeloyl-D-alanyl-D-alanine (R05630, EC 2.7.8.13). Catalysed by phospho-N-acetylmuramoyl-pentapeptide-transferase: mraY (ACMVY4_09455).
* Undecaprenyl-diphospho-N-acetylmuramoyl-L-alanyl-D-glutamyl-meso-2,6-diaminopimeloyl-D-alanyl-D-alanine <=> Undecaprenyl-diphospho-N-acetylmuramoyl-(N-acetylglucosamine)-L-alanyl-D-glutamyl-meso-2,6-diaminopimeloyl-D-alanyl-D-alanine. Undecaprenyl-diphospho-N-acetylmuramoyl-L-alanyl-D-glutamyl-meso-2,6-diaminopimeloyl-D-alanyl-D-alanine + UDP-N-acetyl-alpha-D-glucosamine <=> Undecaprenyl-diphospho-N-acetylmuramoyl-(N-acetylglucosamine)-L-alanyl-D-glutamyl-meso-2,6-diaminopimeloyl-D-alanyl-D-alanine + UDP (R05032, EC 2.4.1.227). Catalysed by UDP-N-acetylglucosamine--N-acetylmuramyl-(pentapeptide) pyrophosphoryl-undecaprenol N-acetylglucosamine transferase: murG (ACMVY4_09470).
* UDP-glucose <=> D-Glucose 1-phosphate. UDP-glucose + H2O <=> UMP + D-Glucose 1-phosphate (R00287, EC 3.6.1.9). Catalysed by nucleoside triphosphate diphosphatase: mazG.
* alpha,alpha'-Trehalose 6-phosphate <=> alpha,alpha-Trehalose. alpha,alpha'-Trehalose 6-phosphate + H2O <=> alpha,alpha-Trehalose + Orthophosphate (R02778, EC 3.1.3.12). Catalysed by trehalose 6-phosphate phosphatase: otsB (ACMVY4_13005).
* L-Arabinonate <=> 2-Dehydro-3-deoxy-L-arabinonate. L-Arabinonate <=> 2-Dehydro-3-deoxy-L-arabinonate + H2O (R02522, EC 4.2.1.25). Catalysed by L-arabonate dehydrase: araD (ACMVY4_04560).
* O-Succinyl-L-homoserine <=> 2-Oxobutanoate. O-Succinyl-L-homoserine + H2O <=> 2-Oxobutanoate + Succinate + Ammonia (R00999, EC 2.5.1.48). Catalysed by cystathionine gamma-synthase: ACMVY4_19030.
* O-Succinyl-L-homoserine <=> L-Homocysteine. O-Succinyl-L-homoserine + Hydrogen sulfide <=> L-Homocysteine + Succinate (R01288, EC 2.5.1.48, 2.5.1.-). Catalysed by cystathionine gamma-synthase: ACMVY4_19030; O-succinylhomoserine sulfhydrylase: metZ (ACMVY4_08940).
* (Indol-3-yl)acetamide <=> 3-Indoleacetonitrile. (Indol-3-yl)acetamide <=> 3-Indoleacetonitrile + H2O (R04020, EC 4.2.1.84). Catalysed by nitrile hydratase subunit alpha: nthA (ACMVY4_03410); nitrile hydratase subunit beta: nthB (ACMVY4_03415).
* Phenylacetyl-CoA <=> Phenylacetic acid. Phenylacetyl-CoA + H2O <=> Phenylacetic acid + CoA (R09840, EC 3.1.2.-). Catalysed by acyl-CoA thioesterase: paaI (ACMVY4_06220).
* 3-Oxoadipate <=> 2-Maleylacetate. 3-Oxoadipate + NAD+ <=> 2-Maleylacetate + NADH + H+ (R02988, EC 1.3.1.32). Catalysed by maleylacetate reductase: ACMVY4_08405, ACMVY4_14335.
* 3-Oxoadipate <=> 2-Maleylacetate. 3-Oxoadipate + NADP+ <=> 2-Maleylacetate + NADPH + H+ (R02989, EC 1.3.1.32). Catalysed by maleylacetate reductase: ACMVY4_08405, ACMVY4_14335.
* L-Formylkynurenine <=> Formylanthranilate. L-Formylkynurenine + H2O <=> Formylanthranilate + L-Alanine (R03936, EC 3.7.1.3). Catalysed by kynureninase: kynU.
* Anthranilate <=> L-Kynurenine. L-Kynurenine + H2O <=> Anthranilate + L-Alanine (R00987, EC 3.7.1.3). Catalysed by kynureninase: kynU.
* 3-Hydroxyanthranilate <=> Cinnavalininate. 2 3-Hydroxyanthranilate + 4 Oxygen <=> Cinnavalininate + 2 Superoxide + 2 Hydrogen peroxide + 2 H+ (R02670, EC 1.11.1.21). Catalysed by catalase-peroxidase: katG.
* Nicotinate <=> Nicotinamide. Nicotinamide + H2O <=> Nicotinate + Ammonia (R01268, EC 3.5.1.19). Catalysed by nicotinamidase/pyrazinamidase: pncA (ACMVY4_18885).
* Nicotinate D-ribonucleotide <=> Deamino-NAD+. Deamino-NAD+ + H2O <=> AMP + Nicotinate D-ribonucleotide (R03004, EC 3.6.1.22, 3.6.1.9). Catalysed by NAD+ diphosphatase: nudC (ACMVY4_10450); nucleoside triphosphate diphosphatase: mazG.
* Nicotinate D-ribonucleotide <=> Nicotinate D-ribonucleoside. Nicotinate D-ribonucleotide + H2O <=> Nicotinate D-ribonucleoside + Orthophosphate (R03346, EC 3.1.3.5). Catalysed by 5'/3'-nucleotidase: surE.
* NAD+ <=> NADP+. NADPH + NAD+ + H+ <=> NADP+ + NADH + H+ (R13176, EC 7.1.1.1). Catalysed by proton-translocating NAD(P)+ transhydrogenase subunit beta: pntB (ACMVY4_19885).
* dGDP <=> dGMP. ATP + dGMP <=> ADP + dGDP (R02090, EC 2.7.4.8). Catalysed by guanylate kinase: gmk.
* dCDP <=> dCMP. ATP + dCMP <=> ADP + dCDP (R01665, EC 2.7.4.25). Catalysed by CMP/dCMP kinase: cmk.
* 4-Methyl-2-oxopentanoate <=> L-Leucine. L-Leucine + H2O + NAD+ <=> 4-Methyl-2-oxopentanoate + Ammonia + NADH + H+ (R01088, EC 1.4.1.9). Catalysed by leucine dehydrogenase: ACMVY4_18880.
* L-Alanine <=> Pyruvate. L-Alanine + NAD+ + H2O <=> Pyruvate + Ammonia + NADH + H+ (R00396, EC 1.4.1.1). Catalysed by alanine dehydrogenase: ald (ACMVY4_05360).
* L-Alanine <=> D-Alanine (R00401, EC 5.1.1.1). Catalysed by alanine racemase: alr (ACMVY4_13055).
* Formate <=> CO2. Formate + NAD+ <=> H+ + CO2 + NADH (R00519, EC 1.17.1.9). Catalysed by formate dehydrogenase major subunit: fdhF (ACMVY4_14580).
* Indole <=> L-Tryptophan. L-Serine + Indole <=> L-Tryptophan + H2O (R00674, EC 4.2.1.20). Catalysed by tryptophan synthase alpha chain: trpA.
* Pyridoxal phosphate <=> Pyridoxamine phosphate. Pyridoxamine phosphate + H2O + Oxygen <=> Pyridoxal phosphate + Ammonia + Hydrogen peroxide (R00277, EC 1.4.3.5). Catalysed by pyridoxamine 5'-phosphate oxidase: pdxH.
* Pyridoxamine phosphate <=> Pyridoxamine. ATP + Pyridoxamine <=> ADP + Pyridoxamine phosphate (R02493, EC 2.7.1.35). Catalysed by pyridoxine kinase: pdxY.
* D-Gluconic acid <=> 6-Phospho-D-gluconate. ATP + D-Gluconic acid <=> ADP + 6-Phospho-D-gluconate (R01737, EC 2.7.1.12). Catalysed by gluconokinase: ACMVY4_09940.
* O-Phospho-L-serine <=> L-Cysteine. O-Phospho-L-serine + Hydrogen sulfide <=> L-Cysteine + Orthophosphate (R07274, EC 2.5.1.47). Catalysed by cysteine synthase: ACMVY4_05745, cysK.
* dTTP <=> dTMP. dTTP + H2O <=> dTMP + Diphosphate (R11323, EC 3.6.1.9, 3.6.1.-). Catalysed by nucleoside triphosphate diphosphatase: mazG; nucleoside triphosphate pyrophosphatase: ACMVY4_10235.
* Thymidine <=> dTMP. dTMP + H2O <=> Thymidine + Orthophosphate (R01569, EC 3.1.3.5). Catalysed by 5'/3'-nucleotidase: surE.
* (S)-Ureidoglycine <=> (S)-Ureidoglycolate. (S)-Ureidoglycine + H2O <=> (S)-Ureidoglycolate + Ammonia (R05554, EC 3.5.3.26). Catalysed by (S)-ureidoglycine aminohydrolase: ACMVY4_18110.
* Urea <=> HCO3-. Urea + 2 H2O <=> HCO3- + 2 Ammonia (R13420, EC 3.5.1.5). Catalysed by urease subunit alpha: ureC (ACMVY4_10870), ureC (ACMVY4_11290); urease subunit gamma/beta: ACMVY4_10865.
* Tetrahydrobiopterin <=> 4a-Hydroxytetrahydrobiopterin. L-Phenylalanine + Tetrahydrobiopterin + Oxygen <=> L-Tyrosine + 4a-Hydroxytetrahydrobiopterin (R07211, EC 1.14.16.1). Catalysed by phenylalanine-4-hydroxylase: phhA.
* Methylamine <=> N-Methyl-L-glutamate. Methylamine + L-Glutamate <=> Ammonia + N-Methyl-L-glutamate (R01586, EC 2.1.1.21). Catalysed by methylamine---glutamate N-methyltransferase subunit A: ACMVY4_10805.
* 3,4-Dihydroxymandelaldehyde <=> 3,4-Dihydroxyphenylethyleneglycol. 3,4-Dihydroxyphenylethyleneglycol + NAD+ <=> 3,4-Dihydroxymandelaldehyde + NADH + H+ (R04880, EC 1.1.1.1). Catalysed by alcohol dehydrogenase, propanol-preferring: ACMVY4_01880, ACMVY4_12075.
* L-Glutamate 5-semialdehyde <=> L-Glutamate. L-Glutamate 5-semialdehyde + NAD+ + H2O <=> L-Glutamate + NADH + H+ (R00245, EC 1.2.1.88). Catalysed by RHH-type transcriptional regulator, proline utilization regulon repressor / proline dehydrogenase / delta 1-pyrroline-5-carboxylate dehydrogenase: putA.
* 3'-Phosphoadenylyl sulfate <=> Adenylyl sulfate. 3'-Phosphoadenylyl sulfate + H2O <=> Adenylyl sulfate + Orthophosphate (R00508, EC 3.1.3.7). Catalysed by 3'(2'), 5'-bisphosphate nucleotidase: cysQ (ACMVY4_13380).
* sn-Glycerol 3-phosphate <=> Glycerol. ATP + Glycerol <=> ADP + sn-Glycerol 3-phosphate (R00847, EC 2.7.1.30). Catalysed by glycerol kinase: glpK (ACMVY4_17365).
* CDP-diacylglycerol <=> Phosphatidylglycerophosphate. CDP-diacylglycerol + sn-Glycerol 3-phosphate <=> CMP + Phosphatidylglycerophosphate (R01801, EC 2.7.8.5). Catalysed by CDP-diacylglycerol---glycerol-3-phosphate 3-phosphatidyltransferase: pgsA (ACMVY4_03190).
* Glutathione disulfide <=> Glutathione. 2 Glutathione + NADP+ <=> Glutathione disulfide + NADPH + H+ (R00115, EC 1.8.1.7). Catalysed by glutathione reductase (NADPH): gor (ACMVY4_01690).
* Peptide <=> L-Proline. Peptide + H2O <=> L-Proline + Peptide (R00135, EC 3.4.11.5). Catalysed by proline iminopeptidase: pip (ACMVY4_21150).
* L-Asparagine <=> L-Aspartate. ATP + L-Aspartate + L-Glutamine + H2O <=> AMP + Diphosphate + L-Asparagine + L-Glutamate (R00578, EC 6.3.5.4). Catalysed by asparagine synthase (glutamine-hydrolysing): asnB (ACMVY4_02615), asnB (ACMVY4_11890), asnB (ACMVY4_18530), asnB (ACMVY4_20635), asnB (ACMVY4_20700), asnB (ACMVY4_22190).
* ITP <=> IMP. ITP + H2O <=> IMP + Diphosphate (R00720, EC 3.6.1.66). Catalysed by XTP/dITP diphosphohydrolase: rdgB; nucleoside triphosphate diphosphatase: mazG.
* ITP <=> IDP. ATP + IDP <=> ADP + ITP (R00722, EC 2.7.4.6). Catalysed by nucleoside-diphosphate kinase: ndk.
* Ethanol <=> Acetaldehyde. Ethanol + NAD+ <=> Acetaldehyde + NADH + H+ (R00754, EC 1.1.1.1). Catalysed by alcohol dehydrogenase, propanol-preferring: ACMVY4_01880, ACMVY4_12075.
* Deoxycytidine <=> dCMP. dCMP + H2O <=> Deoxycytidine + Orthophosphate (R01664, EC 3.1.3.5). Catalysed by 5'/3'-nucleotidase: surE.
* Pyridoxal <=> Pyridoxamine. Pyridoxamine + H2O + Oxygen <=> Pyridoxal + Ammonia + Hydrogen peroxide (R01710, EC 1.4.3.5). Catalysed by pyridoxamine 5'-phosphate oxidase: pdxH.
* Pyridoxal <=> Pyridoxine. Pyridoxine + Oxygen <=> Pyridoxal + Hydrogen peroxide (R01711, EC 1.4.3.5). Catalysed by pyridoxamine 5'-phosphate oxidase: pdxH.
* (R)-S-Lactoylglutathione <=> (R)-Lactate. (R)-S-Lactoylglutathione + H2O <=> Glutathione + (R)-Lactate (R01736, EC 3.1.2.6). Catalysed by hydroxyacylglutathione hydrolase: ACMVY4_21360.
* O-Acetyl-L-homoserine <=> L-Homocysteine. O-Acetyl-L-homoserine + Thiosulfate + Thioredoxin + H+ <=> L-Homocysteine + Sulfite + Thioredoxin disulfide + Acetate (R02026). Catalysed by cystathionine gamma-synthase: ACMVY4_19030.
* Nicotinamide-beta-riboside <=> Nicotinamide D-ribonucleotide. Nicotinamide D-ribonucleotide + H2O <=> Nicotinamide-beta-riboside + Orthophosphate (R02323, EC 3.1.3.5). Catalysed by 5'/3'-nucleotidase: surE.
* Nicotinamide D-ribonucleotide <=> NAD+. NAD+ + H2O <=> AMP + Nicotinamide D-ribonucleotide (R00103, EC 3.6.1.22, 3.6.1.9). Catalysed by NAD+ diphosphatase: nudC; nucleoside triphosphate diphosphatase: mazG.
* Deoxyuridine <=> dUMP. dUMP + H2O <=> Deoxyuridine + Orthophosphate (R02102, EC 3.1.3.5). Catalysed by 5'/3'-nucleotidase: surE.
* (R)-S-Lactoylglutathione <=> Methylglyoxal. (R)-S-Lactoylglutathione <=> Glutathione + Methylglyoxal (R02530, EC 4.4.1.5). Catalysed by lactoylglutathione lyase: gloA (ACMVY4_14040).
* 3-Oxoacyl-[acyl-carrier protein] <=> (3R)-3-Hydroxyacyl-[acyl-carrier protein]. (3R)-3-Hydroxyacyl-[acyl-carrier protein] + NADP+ <=> 3-Oxoacyl-[acyl-carrier protein] + NADPH + H+ (R02767, EC 1.1.1.100). Catalysed by 3-oxoacyl-[acyl-carrier protein] reductase: ACMVY4_09235.
* (3R)-3-Hydroxyacyl-[acyl-carrier protein] <=> trans-2,3-Dehydroacyl-[acyl-carrier protein]. (3R)-3-Hydroxyacyl-[acyl-carrier protein] <=> trans-2,3-Dehydroacyl-[acyl-carrier protein] + H2O (R10208, EC 4.2.1.59). Catalysed by 3-hydroxyacyl-[acyl-carrier protein] dehydratase / trans-2-decenoyl-[acyl-carrier protein] isomerase: fabA.
* UDP-N-acetylmuramoyl-L-alanine <=> UDP-N-acetylmuramoyl-L-alanyl-D-glutamate. ATP + UDP-N-acetylmuramoyl-L-alanine + D-Glutamate <=> ADP + Orthophosphate + UDP-N-acetylmuramoyl-L-alanyl-D-glutamate (R02783, EC 6.3.2.9). Catalysed by UDP-N-acetylmuramoylalanine--D-glutamate ligase: murD (ACMVY4_09460).
* UDPMurNAc(oyl-L-Ala-D-gamma-Glu-L-Lys-D-Ala-D-Ala) <=> MurAc(oyl-L-Ala-D-gamma-Glu-L-Lys-D-Ala-D-Ala)-diphospho-undecaprenol. UDPMurNAc(oyl-L-Ala-D-gamma-Glu-L-Lys-D-Ala-D-Ala) + di-trans,poly-cis-Undecaprenyl phosphate <=> UMP + MurAc(oyl-L-Ala-D-gamma-Glu-L-Lys-D-Ala-D-Ala)-diphospho-undecaprenol (R05629, EC 2.7.8.13). Catalysed by phospho-N-acetylmuramoyl-pentapeptide-transferase: mraY.
* MurAc(oyl-L-Ala-D-gamma-Glu-L-Lys-D-Ala-D-Ala)-diphospho-undecaprenol <=> Undecaprenyl-diphospho-N-acetylmuramoyl-(N-acetylglucosamine)-L-alanyl-gamma-D-glutamyl-L-lysyl-D-alanyl-D-alanine. MurAc(oyl-L-Ala-D-gamma-Glu-L-Lys-D-Ala-D-Ala)-diphospho-undecaprenol + UDP-N-acetyl-alpha-D-glucosamine <=> Undecaprenyl-diphospho-N-acetylmuramoyl-(N-acetylglucosamine)-L-alanyl-gamma-D-glutamyl-L-lysyl-D-alanyl-D-alanine + UDP (R05662, EC 2.4.1.227). Catalysed by UDP-N-acetylglucosamine--N-acetylmuramyl-(pentapeptide) pyrophosphoryl-undecaprenol N-acetylglucosamine transferase: murG.
* XTP <=> Xanthosine 5'-phosphate. XTP + H2O <=> Xanthosine 5'-phosphate + Diphosphate (R02720, EC 3.6.1.66). Catalysed by XTP/dITP diphosphohydrolase: rdgB.
* O-Acetyl-L-homoserine <=> L-Cystathionine. O-Acetyl-L-homoserine + L-Cysteine <=> L-Cystathionine + Acetate (R03217, EC 2.5.1.48). Catalysed by cystathionine gamma-synthase: ACMVY4_19030.
* 2-Carboxy-2,5-dihydro-5-oxofuran-2-acetate <=> 3-Carboxy-cis,cis-muconate (R03307, EC 5.5.1.2). Catalysed by 3-carboxy-cis,cis-muconate cycloisomerase: ACMVY4_11210.
* 3-Carboxy-cis,cis-muconate <=> 3,4-Dihydroxybenzoate. 3,4-Dihydroxybenzoate + Oxygen <=> 3-Carboxy-cis,cis-muconate (R01631, EC 1.13.11.3). Catalysed by protocatechuate 3,4-dioxygenase, alpha subunit: pcaG (ACMVY4_11205); protocatechuate 3,4-dioxygenase, beta subunit: pcaH (ACMVY4_11200).
* 2-Carboxy-2,5-dihydro-5-oxofuran-2-acetate <=> 2-Oxo-2,3-dihydrofuran-5-acetate. 2-Carboxy-2,5-dihydro-5-oxofuran-2-acetate <=> 2-Oxo-2,3-dihydrofuran-5-acetate + CO2 (R03470, EC 4.1.1.44). Catalysed by 4-carboxymuconolactone decarboxylase: pcaC (ACMVY4_11195).
* 3'-AMP <=> Adenosine. 3'-AMP + H2O <=> Adenosine + Orthophosphate (R01562, EC 3.1.3.6). Catalysed by 5'/3'-nucleotidase: surE.
* 3'-UMP <=> Uridine. 3'-UMP + H2O <=> Uridine + Orthophosphate (R01877, EC 3.1.3.6). Catalysed by 5'/3'-nucleotidase: surE.
* Carbamate <=> Carbamoyl phosphate. ATP + Carbamate <=> ADP + Carbamoyl phosphate (R01395, EC 6.3.5.5). Catalysed by carbamoyl-phosphate synthase small subunit: carA.
* D-Allose 6-phosphate <=> D-Allulose 6-phosphate (R09030, EC 5.3.1.6). Catalysed by ribose 5-phosphate isomerase B: rpiB.
* Phylloquinone <=> Phylloquinol. Phylloquinone + NADH + H+ <=> Phylloquinol + NAD+ (R03816, EC 1.6.5.2). Catalysed by NAD(P)H dehydrogenase (quinone): wrbA.
* Glutaminyl-tRNA <=> L-Glutamyl-tRNA(Gln). Glutaminyl-tRNA + L-Glutamate + Orthophosphate + ADP <=> L-Glutamyl-tRNA(Gln) + L-Glutamine + ATP + H2O (R03905, EC 6.3.5.7). Catalysed by aspartyl-tRNA(Asn)/glutamyl-tRNA(Gln) amidotransferase subunit A: ACMVY4_00940; aspartyl-tRNA(Asn)/glutamyl-tRNA(Gln) amidotransferase subunit B: gatB (ACMVY4_03000); aspartyl-tRNA(Asn)/glutamyl-tRNA(Gln) amidotransferase subunit C: gatC (ACMVY4_03010).
* 3'-CMP <=> Cytidine. 3'-CMP + H2O <=> Cytidine + Orthophosphate (R02370, EC 3.1.3.6). Catalysed by 5'/3'-nucleotidase: surE.
* 2-Methylbut-2-enoyl-CoA <=> (S)-2-Methylbutanoyl-CoA. (S)-2-Methylbutanoyl-CoA + Acceptor <=> 2-Methylbut-2-enoyl-CoA + Reduced acceptor (R03172, EC 1.3.8.7). Catalysed by acyl-CoA dehydrogenase: ACMVY4_11365, ACMVY4_15020, ACMVY4_19520, ACMVY4_20530, ACMVY4_20605.
* L-Selenocysteine <=> L-Selenocystathionine. O-Phosphorylhomoserine + L-Selenocysteine <=> L-Selenocystathionine + Orthophosphate (R04944, EC 2.5.1.48). Catalysed by cystathionine gamma-synthase: ACMVY4_19030.
* L-Selenocystathionine <=> Selenohomocysteine. L-Selenocystathionine + H2O <=> Selenohomocysteine + Ammonia + Pyruvate (R04941, EC 4.4.1.13). Catalysed by cysteine-S-conjugate beta-lyase: metC.
* L-Selenocysteine <=> L-Selenocystathionine. O-Succinyl-L-homoserine + L-Selenocysteine <=> L-Selenocystathionine + Succinate (R04946, EC 2.5.1.48). Catalysed by cystathionine gamma-synthase: ACMVY4_19030.
* Guanosine 3'-phosphate <=> Guanosine. Guanosine 3'-phosphate + H2O <=> Guanosine + Orthophosphate (R02148, EC 3.1.3.6). Catalysed by 5'/3'-nucleotidase: surE.
* Ethanol <=> Acetaldehyde. Ethanol + 2 Ferricytochrome c <=> 2 Ferrocytochrome c + Acetaldehyde + 2 H+ (R05198, EC 1.1.2.8). Catalysed by alcohol dehydrogenase (cytochrome c): ACMVY4_21140.
* trans-3-Chloroallyl aldehyde <=> trans-3-Chloro-2-propene-1-ol. trans-3-Chloro-2-propene-1-ol + NAD+ <=> trans-3-Chloroallyl aldehyde + NADH + H+ (R05233, EC 1.1.1.1). Catalysed by alcohol dehydrogenase, propanol-preferring: ACMVY4_01880, ACMVY4_12075.
* cis-3-Chloroallyl aldehyde <=> cis-3-Chloro-2-propene-1-ol. cis-3-Chloro-2-propene-1-ol + NAD+ <=> cis-3-Chloroallyl aldehyde + NADH + H+ (R05234, EC 1.1.1.1). Catalysed by alcohol dehydrogenase, propanol-preferring: ACMVY4_01880, ACMVY4_12075.
* Chloroacetaldehyde <=> 2-Chloroethanol. 2-Chloroethanol + 2 Ferricytochrome c <=> Chloroacetaldehyde + 2 Ferrocytochrome c + 2 H+ (R05285, EC 1.1.2.8). Catalysed by alcohol dehydrogenase (cytochrome c): ACMVY4_21140.
* Chloroacetic acid <=> Glycolate. Chloroacetic acid + H2O <=> Glycolate + Hydrochloric acid (R05287, EC 3.8.1.2). Catalysed by 2-haloacid dehalogenase: ACMVY4_07600.
* 2-Chloromaleylacetate <=> 2-Maleylacetate. 2-Chloromaleylacetate + NADH <=> 2-Maleylacetate + NAD+ + Cl- (R05355, EC 1.3.1.32). Catalysed by maleylacetate reductase: ACMVY4_08405, ACMVY4_14335.
* cis-2-Chloro-4-carboxymethylenebut-2-en-1,4-olide <=> 2-Chloromaleylacetate. cis-2-Chloro-4-carboxymethylenebut-2-en-1,4-olide + H2O <=> 2-Chloromaleylacetate (R05511, EC 3.1.1.45). Catalysed by carboxymethylenebutenolidase: ACMVY4_12165.
* Cobalt-precorrin 3 <=> Cobalt-precorrin 4. Cobalt-precorrin 3 + S-Adenosyl-L-methionine <=> Cobalt-precorrin 4 + S-Adenosyl-L-homocysteine (R05809, EC 2.1.1.131). Catalysed by cobalt-precorrin 5A hydrolase / cobalt-factor III methyltransferase / precorrin-3B C17-methyltransferase: cobJ.
* 4-Fluoromuconolactone <=> 2-Maleylacetate. 4-Fluoromuconolactone + H2O <=> 2-Maleylacetate + Hydrofluoric acid (R08121, EC 3.1.1.45). Catalysed by carboxymethylenebutenolidase: ACMVY4_12165.
* Chlorophyll b <=> Chlorophyllide b. Chlorophyllide b + Phytyl diphosphate <=> Chlorophyll b + Diphosphate (R09067, EC 2.5.1.62). Catalysed by chlorophyll/bacteriochlorophyll a synthase: chlG.
* gamma-L-Glutamyl-L-2-aminobutyrate <=> Ophthalmate. ATP + gamma-L-Glutamyl-L-2-aminobutyrate + Glycine <=> ADP + Orthophosphate + Ophthalmate (R10994, EC 6.3.2.3). Catalysed by glutathione synthase: gshB.
* Acyl-[acyl-carrier protein] <=> Acyl phosphate. Acyl-[acyl-carrier protein] + Orthophosphate <=> Acyl phosphate + Acyl-carrier protein (R12240, EC 2.3.1.274). Catalysed by phosphate acyltransferase: plsX (ACMVY4_14510).
* Acyl-[acyl-carrier protein] + Malonyl-[acyl-carrier protein] <=> 3-Oxoacyl-[acyl-carrier protein] + CO2 + Acyl-carrier protein (R02768, EC 2.3.1.179, 2.3.1.41). Catalysed by 3-oxoacyl-[acyl-carrier-protein] synthase I: fabB; 3-oxoacyl-[acyl-carrier-protein] synthase II: fabF, ACMVY4_21915.

[Other genes on the map]
* ccoN (ACMVY4_15280): cytochrome c oxidase cbb3-type subunit I [K00404; EC 7.1.1.9]
* ccoO (ACMVY4_15275): cytochrome c oxidase cbb3-type subunit II [K00405]
* ccoP (ACMVY4_15265): cytochrome c oxidase cbb3-type subunit III [K00406]
* petA (ACMVY4_04130): ubiquinol-cytochrome c reductase iron-sulfur subunit [K00411; EC 7.1.1.8]
* atpA (ACMVY4_03820): F-type H+/Na+-transporting ATPase subunit alpha [K02111; EC 7.1.2.2, 7.2.2.1]
* atpD (ACMVY4_03830): F-type H+/Na+-transporting ATPase subunit beta [K02112; EC 7.1.2.2, 7.2.2.1]
* ACMVY4_03835: F0F1 ATP synthase subunit epsilon [K02114]
* ctaD (ACMVY4_04585): cytochrome c oxidase subunit I [K02274; EC 7.1.1.9]
* coxB (ACMVY4_04580): cytochrome c oxidase subunit II [K02275; EC 7.1.1.9]
* mtgA (ACMVY4_02775): peptidoglycan glycosyltransferase [K03814; EC 2.4.99.28]
* mrdA (ACMVY4_20825): penicillin-binding protein 2 [K05515; EC 3.4.16.4]

[Modules complete in this genome]
* Valine/isoleucine biosynthesis, pyruvate => valine / 2-oxobutanoate => isoleucine (M00019)
* Cysteine biosynthesis, serine => cysteine (M00021)
* Shikimate pathway, phosphoenolpyruvate + erythrose-4P => chorismate (M00022)
* Ornithine biosynthesis, glutamate => ornithine (M00028)
* De novo purine biosynthesis, PRPP + glutamine => IMP (M00048)
* Adenine ribonucleotide biosynthesis, IMP => ADP,ATP (M00049)
* Cytochrome c oxidase, cbb3-type (M00156)
* Polyamine biosynthesis, arginine => ornithine => putrescine (M00134)
* Ectoine biosynthesis, aspartate => ectoine (M00033)
* beta-Oxidation, acyl-CoA synthesis (M00086)
* Succinate dehydrogenase, prokaryotes (M00149)
* Citrate cycle, first carbon oxidation, oxaloacetate => 2-oxoglutarate (M00010)
* Citrate cycle, second carbon oxidation, 2-oxoglutarate => oxaloacetate (M00011)
* Gluconeogenesis, oxaloacetate => fructose-6P (M00003)
* Pentose phosphate pathway, non-oxidative phase, fructose-6P => ribose-5P (M00007)
* Lysine biosynthesis, succinyl-DAP pathway, aspartate => lysine (M00016)
* Coenzyme A biosynthesis, pantothenate => CoA (M00120)
* Cobalamin biosynthesis, cobyrinate a,c-diamide => cobalamin (M00122)
* Cytochrome bc1 complex respiratory unit (M00151)
* Cytochrome c oxidase, prokaryotes (M00155)
* Betaine biosynthesis, choline => betaine (M00555)
* Assimilatory nitrate reduction, nitrate => ammonia (M00531)
* Sulfur oxidation, SOX system, thiosulfate => sulfate (M00595)
* Isoleucine biosynthesis, threonine => 2-oxobutanoate => isoleucine (M00570)
* F-type ATPase, prokaryotes and chloroplasts (M00157)
* Leucine biosynthesis, 2-oxoisovalerate => 2-oxoisocaproate (M00432)
* Fatty acid biosynthesis, elongation (M00083)
* beta-Oxidation (M00087)
* CAM (Crassulacean acid metabolism), light (M00169)
* dTDP-L-Rha biosynthesis, Glc-1P => dTDP-L-Rha (M00793)
* Proline degradation, proline => glutamate (M00970)
* UDP-GlcNAc biosynthesis, prokaryotes, Fru-6P => UDP-GlcNAc (M00909)
* UDP-MurNAc biosynthesis, Fru-6P => UDP-MurNAc (M00995)
* Spirilloxanthin biosynthesis, bacteria, lycopene => spirilloxanthin (M01039)
* GDP-Man biosynthesis, Fru-6P => GDP-Man (M01000)
